AGORA2 Acinetobacter baumannii OIFC032: Pentose and glucuronate interconversions
Organism: Acinetobacter baumannii OIFC032
4 reactions and 7 genes.

1. 2,5-dioxopentanoate:NADP+ 5-oxidoreductase, EC 1.2.1.3, 1.2.1.26
   2,5-Dioxopentanoate + Water + Nicotinamide adenine dinucleotide phosphate <=> 2-Oxoglutarate + 2 proton + Nicotinamide adenine dinucleotide phosphate - reduced  (cytosol)
   Genes: ACIN5032_RS11015 or ACIN5032_RS13520 or ACIN5032_RS13715 or ACIN5032_RS09745

2. arabinose-5-phosphate isomerase, EC 5.3.1.13
   D-ribulose 5-phosphate(2-) <=> D-Arabinose 5-phosphate  (cytosol)
   Genes: ACIN5032_RS10655

3. L-ribulose-5-phosphate 3-epimerase, EC 5.1.3.22, 5.-.-.-
   L-Ribulose 5-phosphate <=> L-Xylulose 5-phosphate  (cytosol)
   Genes: 903890.3.1990_38.peg

4. D-Xylonate hydro-lyase, EC 4.2.1.82
   D-Xylonate => 2-Dehydro-3-deoxy-D-xylonate + Water  (cytosol)
   Genes: ACIN5032_RS13515

Genes: ACIN5032_RS11015, ACIN5032_RS13520, ACIN5032_RS13715, ACIN5032_RS09745, ACIN5032_RS10655, 903890.3.1990_38.peg, ACIN5032_RS13515